One subsystem of Path2Models BMID000000141742, a genome-scale metabolic model of Escherichia coli O157:H7 (strain EC4115 / EHEC): 35 reactions and 43 genes.
The model assigns no subsystems; reactions are grouped by the KEGG pathway of their KEGG reaction, so a group may be only a fragment of its pathway. Arrows are two-way because the pipeline did not curate directions.

1. L-tyrosine:2-oxoglutarate aminotransferase, EC 2.6.1.1, 2.6.1.5, 2.6.1.57, 2.6.1.9
   2-oxoglutarate + L-tyrosine zwitterion <-> 3-(4-hydroxyphenyl)pyruvate + L-glutamate  (intracellular)
   Genes: ECH74115_1089 or ECH74115_2954 or ECH74115_5556
   KEGG R00734

2. Prephenate:NAD+ oxidoreductase(decarboxylating), EC 1.3.1.12, 1.3.1.43, 1.3.1.52
   prephenate + NAD(+) <-> NADH(2-) + CO(2) + 3-(4-hydroxyphenyl)pyruvate  (intracellular)
   Genes: ECH74115_3839 or MetaCyc_GHOB_3827_MONOMER
   KEGG R01728

3. Prephenate:NADP+ oxidoreductase(decarboxylating), EC 1.3.1.13, 1.3.1.43
   CO(2) + 3-(4-hydroxyphenyl)pyruvate + NADPH <-> NADP(+) + prephenate  (intracellular)
   Genes: ECH74115_3839
   KEGG R01730

4. Shikimate:NADP+ 3-oxidoreductase, EC 1.1.1.25, 1.1.1.282
   H(+) + NADPH + 3-Dehydroshikimate <-> NADP(+) + shikimate  (intracellular)
   Genes: ECH74115_2408 or ECH74115_4604 or MetaCyc_GHOB_2403_MONOMER or MetaCyc_GHOB_4586_MONOMER
   KEGG R02413

5. L-quinate:NADP+ 3-oxidoreductase, EC 1.1.1.282
   H(+) + (-)-3-dehydroquinate + NADPH <-> (-)-quinate + NADP(+)  (intracellular)
   Genes: ECH74115_2408 or MetaCyc_GHOB_2403_MONOMER
   KEGG R06846

6. L-quinate:NAD+ 3-oxidoreductase, EC 1.1.1.24, 1.1.1.282
   H(+) + NADH(2-) + (-)-3-dehydroquinate <-> (-)-quinate + NAD(+)  (intracellular)
   Genes: ECH74115_2408
   KEGG R01872

7. shikimate:NAD+ 3-oxidoreductase, EC 1.1.1.-, 1.1.1.25, 1.1.1.282
   H(+) + NADH(2-) + 3-Dehydroshikimate <-> shikimate + NAD(+)  (intracellular)
   Genes: ECH74115_2408 or ECH74115_4604
   KEGG R06847

8. L-phenylalanine:NAD+ oxidoreductase (deaminating), EC 1.4.1.20, 1.4.1.9
   H2O + NAD(+) + L-phenylalanine <-> H(+) + NADH(2-) + NH4(+) + keto-phenylpyruvate  (intracellular)
   Genes: ECH74115_1089 or ECH74115_2954 or ECH74115_5556
   KEGG R00688

9. chorismate pyruvate-lyase (amino-accepting; anthranilate-forming), EC 4.1.3.27
   H(+) + anthranilate + H2O + pyruvate <-> NH4(+) + chorismate(2-)  (intracellular)
   Genes: ECH74115_1895 or ECH74115_1896
   KEGG R00985

10. 5-O-(1-Carboxyvinyl)-3-phosphoshikimate phosphate-lyase (chorismate-forming), EC 4.2.3.5
   chorismate(2-) + phosphate <-> 5-O-(1-carboxylatovinyl)-3-phosphonatoshikimate  (intracellular)
   Genes: ECH74115_3470 or MetaCyc_GHOB_3462_MONOMER
   KEGG R01714

11. Phosphoenolpyruvate:3-phosphoshikimate 5-O-(1-carboxyvinyl)-transferase, EC 2.5.1.19
   3-phosphoshikimate + phosphoenolpyruvate <-> 5-O-(1-carboxylatovinyl)-3-phosphonatoshikimate + phosphate  (intracellular)
   Genes: ECH74115_1069 or MetaCyc_GHOB_1065_MONOMER
   KEGG R03460

12. Chorismate pyruvate-lyase (amino-accepting), EC 4.1.3.27
   H(+) + anthranilate + pyruvate + L-glutamate <-> chorismate(2-) + L-glutamine zwitterion  (intracellular)
   Genes: ECH74115_1895 or ECH74115_1896 or MetaCyc_GHOB_5494_MONOMER or MetaCyc_GHOB_1891_MONOMER or MetaCyc_GHOB_1892_MONOMER
   KEGG R00986

13. Chorismate pyruvatemutase, EC 5.4.99.5
   chorismate(2-) <-> prephenate  (intracellular)
   Genes: ECH74115_3838 or ECH74115_3839 or MetaCyc_GHOB_3826_MONOMER or MetaCyc_GHOB_3827_MONOMER
   KEGG R01715

14. prephenate hydro-lyase (decarboxylating; phenylpyruvate-forming), EC 1.3.1.12, 4.2.1.51, 4.2.1.91
   H(+) + prephenate <-> CO(2) + H2O + keto-phenylpyruvate  (intracellular)
   Genes: ECH74115_3838 or MetaCyc_GHOB_3826_MONOMER
   KEGG R01373

15. 1-(2-Carboxyphenylamino)-1-deoxy-D-ribulose-5-phosphate carboxy-lyase(cyclizing), EC 4.1.1.48
   H(+) + 1-(2-carboxylatophenylamino)-1-deoxy-D-ribulose 5-phosphate(3-) <-> CO(2) + H2O + (1S,2R)-1-C-(indol-3-yl)glycerol 3-phosphate(2-)  (intracellular)
   Genes: ECH74115_1894 or MetaCyc_GHOB_1890_MONOMER
   KEGG R03508

16. L-serine hydro-lyase [adding 1-C-(indol-3-yl)glycerol 3-phosphate; L-tryptophan and glyceraldehyde-3-phosphate-forming], EC 4.2.1.20
   H2O + D-glyceraldehyde 3-phosphate + L-tryptophan zwitterion <-> L-serine + (1S,2R)-1-C-(indol-3-yl)glycerol 3-phosphate(2-)  (intracellular)
   Genes: ECH74115_1892 or ECH74115_1893 or MetaCyc_GHOB_1888_MONOMER or MetaCyc_GHOB_1889_MONOMER
   KEGG R02722

17. (1S,2R)-1-C-(indol-3-yl)glycerol 3-phosphate D-glyceraldehyde-3-phosphate-lyase, EC 4.1.2.8, 4.2.1.20
   indole + D-glyceraldehyde 3-phosphate <-> (1S,2R)-1-C-(indol-3-yl)glycerol 3-phosphate(2-)  (intracellular)
   Genes: ECH74115_1892 or MetaCyc_GHOB_1888_MONOMER or MetaCyc_GHOB_1889_MONOMER
   KEGG R02340

18. L-serine hydro-lyase (adding indole; L-tryptophan-forming), EC 4.2.1.122, 4.2.1.20
   H2O + L-tryptophan zwitterion <-> indole + L-serine  (intracellular)
   Genes: ECH74115_1893 or ECH74115_1892 or MetaCyc_GHOB_1888_MONOMER or MetaCyc_GHOB_1889_MONOMER
   KEGG R00674

19. L-arogenate hydro-lyase (decarboxylating; L-phenylalanine-forming), EC 4.2.1.51, 4.2.1.91
   H(+) + L-arogenate(1-) <-> CO(2) + H2O + L-phenylalanine  (intracellular)
   Genes: ECH74115_3838
   KEGG R00691

20. L-Phenylalanine:2-oxoglutarate aminotransferase, EC 2.6.1.1, 2.6.1.24, 2.6.1.42, 2.6.1.5, 2.6.1.57, 2.6.1.58, 2.6.1.60, 2.6.1.7, 2.6.1.9
   2-oxoglutarate + L-phenylalanine <-> keto-phenylpyruvate + L-glutamate  (intracellular)
   Genes: ECH74115_5556 or ECH74115_2954 or ECH74115_1089 or MetaCyc_GHOB_5530_MONOMER or MetaCyc_GHOB_1085_MONOMER
   KEGG R00694

21. L-arogenate:2-oxoglutarate aminotransferase, EC 2.6.1.79
   2-oxoglutarate + L-arogenate(1-) <-> prephenate + L-glutamate  (intracellular)
   Genes: ECH74115_5556
   KEGG R07276

22. L-arogenate:2-oxoglutarate aminotransferase, EC 2.6.1.57, 2.6.1.78
   oxaloacetate + L-arogenate(1-) <-> L-aspartate(1-) + prephenate  (intracellular)
   Genes: ECH74115_5556
   KEGG R01731

23. L-Phenylalanine:oxygen oxidoreductase (deaminating), EC 1.4.3.2
   H2O + dioxygen + L-phenylalanine <-> NH4(+) + keto-phenylpyruvate + hydrogen peroxide  (intracellular)
   Genes: ECH74115_1089 or ECH74115_2954 or ECH74115_5556
   KEGG R00689

24. L-Tyrosine:oxygen oxidoreductase (deaminating), EC 1.4.3.2
   H(+) + H2O + dioxygen + L-tyrosine zwitterion <-> H(+) + NH4(+) + 3-(4-hydroxyphenyl)pyruvate + hydrogen peroxide  (intracellular)
   Genes: ECH74115_1089 or ECH74115_2954 or ECH74115_5556
   KEGG R00729

25. L-tyrosine:pyruvate aminotransferase, EC 2.6.1.58
   pyruvate + L-tyrosine zwitterion <-> 3-(4-hydroxyphenyl)pyruvate + L-alanine zwitterion  (intracellular)
   Genes: ECH74115_1089 or ECH74115_2954 or ECH74115_5556
   KEGG R09254

26. L-phenylalanine:pyruvate aminotransferase, EC 2.6.1.58
   pyruvate + L-phenylalanine <-> keto-phenylpyruvate + L-alanine zwitterion  (intracellular)
   Genes: ECH74115_1089 or ECH74115_2954 or ECH74115_5556
   KEGG R00692

27. ATP:shikimate 3-phosphotransferase, EC 2.7.1.71
   H(+) + 3-phosphoshikimate + ADP <-> ATP + shikimate  (intracellular)
   Genes: ECH74115_0462 or ECH74115_4694 or MetaCyc_GHOB_458_MONOMER or MetaCyc_GHOB_4675_MONOMER
   KEGG R02412

28. Shikimate:pyrroloquinoline-quinone 3-oxidoreductase, EC 1.1.5.8, 1.1.99.25
   3-Dehydroshikimate + pyrroloquinoline quinol(3-) <-> pyrroloquinoline quinone + shikimate  (intracellular)
   Genes: ECH74115_2408 or ECH74115_4604
   KEGG R02415

29. Phosphoenolpyruvate:D-erythrose-4-phosphate C-(1-carboxyvinyl)transferase (phosphate hydrolysing, 2-carboxy-2-oxoethyl-forming), EC 2.5.1.54, 4.1.2.15
   H2O + D-erythrose 4-phosphate(2-) + phosphoenolpyruvate <-> 7-phospho-2-dehydro-3-deoxy-D-arabino-heptonate + phosphate  (intracellular)
   Genes: ECH74115_0856 or ECH74115_2422 or ECH74115_3840 or MetaCyc_GHOB_852_MONOMER or MetaCyc_GHOB_2417_MONOMER or MetaCyc_GHOB_3828_MONOMER
   KEGG R01826

30. 2-Dehydro-3-deoxy-D-arabino-heptonate 7-phosphate phosphate-lyase (cyclyzing), EC 4.2.3.4, 4.6.1.3
   (-)-3-dehydroquinate + phosphate <-> 7-phospho-2-dehydro-3-deoxy-D-arabino-heptonate  (intracellular)
   Genes: ECH74115_4693 or MetaCyc_GHOB_4674_MONOMER
   KEGG R03083

31. N-(5-Phospho-D-ribosyl)anthranilate:pyrophosphate phosphoribosyl-transferase, EC 2.4.2.18
   anthranilate + 5-phosphoribosyl diphosphate <-> diphosphate(3-) + N-(5-phosphonato-beta-D-ribosyl)anthranilate  (intracellular)
   Genes: ECH74115_1895 or MetaCyc_GHOB_1891_MONOMER
   KEGG R01073

32. N-(5-Phospho-beta-D-ribosyl)anthranilate ketol-isomerase, EC 5.3.1.24
   N-(5-phosphonato-beta-D-ribosyl)anthranilate <-> 1-(2-carboxylatophenylamino)-1-deoxy-D-ribulose 5-phosphate(3-)  (intracellular)
   Genes: ECH74115_1894 or MetaCyc_GHOB_1890_MONOMER
   KEGG R03509

33. 3-Dehydroquinate hydro-lyase, EC 4.2.1.10
   H2O + 3-Dehydroshikimate <-> (-)-3-dehydroquinate  (intracellular)
   Genes: ECH74115_2409 or MetaCyc_GHOB_2404_MONOMER
   KEGG R03084

34. 2-oxopropanal:D-fructose 1,6-bisphosphate glycerone-phosphotransferase, EC 2.2.1.11
   methylglyoxal + D-fructofuranose 1,6-bisphosphate(4-) <-> 1-deoxy-D-threo-hexo-2,5-diulose 6-phosphate + D-glyceraldehyde 3-phosphate  (intracellular)
   Genes: MetaCyc_GHOB_4809_MONOMER
   KEGG R10049

35. 3-dehydroshikimate hydro-lyase, EC 4.2.1.118
   3-Dehydroshikimate <-> H2O + 3,4-dihydroxybenzoate  (intracellular)
   KEGG R01627

Genes: ECH74115_1892, ECH74115_1893, MetaCyc_GHOB_1888_MONOMER, MetaCyc_GHOB_1889_MONOMER, ECH74115_1089, ECH74115_2954, ECH74115_5556, MetaCyc_GHOB_5530_MONOMER, MetaCyc_GHOB_1085_MONOMER, ECH74115_0856, ECH74115_2422, ECH74115_3840, MetaCyc_GHOB_852_MONOMER, MetaCyc_GHOB_2417_MONOMER, MetaCyc_GHOB_3828_MONOMER, ECH74115_2408, ECH74115_4604, MetaCyc_GHOB_2403_MONOMER, MetaCyc_GHOB_4586_MONOMER, ECH74115_3470, MetaCyc_GHOB_3462_MONOMER, ECH74115_1894, MetaCyc_GHOB_1890_MONOMER, ECH74115_1895, MetaCyc_GHOB_1891_MONOMER, ECH74115_1896, MetaCyc_GHOB_5494_MONOMER, MetaCyc_GHOB_1892_MONOMER, ECH74115_3838, ECH74115_3839, MetaCyc_GHOB_3826_MONOMER, MetaCyc_GHOB_3827_MONOMER, ECH74115_1069, MetaCyc_GHOB_1065_MONOMER, ECH74115_0462, ECH74115_4694, MetaCyc_GHOB_458_MONOMER, MetaCyc_GHOB_4675_MONOMER, ECH74115_2409, MetaCyc_GHOB_2404_MONOMER, ECH74115_4693, MetaCyc_GHOB_4674_MONOMER, MetaCyc_GHOB_4809_MONOMER

Subsystem: Phenylalanine, tyrosine and tryptophan biosynthesis